quinate degradation II in an organism or community that the file does not name
Subsystem of 382_genome (pavan-kumar-s/community_modelling), a genome-scale metabolic model of an organism or community that the file does not name. It holds 5 reactions and 3 genes.

1. L-quinate:NAD+ 3-oxidoreductase, EC 1.1.1.282
   NAD + Quinate <=> H+ + NADH + 5-Dehydroquinate  (cytosol)
   Genes: NODE_1_262309_263160

2. 3-Dehydroquinate hydro-lyase, EC 4.2.1.10
   5-Dehydroquinate => H2O + 3-Dehydroshikimate  (cytosol)
   Genes: NODE_1_263194_263949

3. Shikimate:NADP+ 3-oxidoreductase, EC 1.1.1.282
   NADP + Shikimate <=> H+ + NADPH + 3-Dehydroshikimate  (cytosol)
   Genes: NODE_1_262309_263160 or NODE_1_1975190_1974381

4. shikimate:NAD+ 3-oxidoreductase, EC 1.1.1.282
   NAD + Shikimate <=> H+ + NADH + 3-Dehydroshikimate  (cytosol)
   Genes: NODE_1_262309_263160

5. L-quinate:NADP+ 3-oxidoreductase, EC 1.1.1.282
   NADP + Quinate <=> H+ + NADPH + 5-Dehydroquinate  (cytosol)
   Genes: NODE_1_262309_263160

Genes: NODE_1_262309_263160, NODE_1_1975190_1974381, NODE_1_263194_263949